Lactobacillus jensenii 269-3 (Tjmoutinho/Lactobacillus): Pentose phosphate pathway
Organism: Lactobacillus jensenii
11 reactions and 13 genes.
The model file names no subsystems; reactions are grouped by the subsystem or pathway that their identifiers have in BiGG, VMH, KEGG or MetaCyc, so a group may be only a fragment of its pathway.

1. ATP:D-ribose 5-phosphotransferase (rxn00772_c), EC 2.7.1.15
   ATP + D-Ribose ⇌ ADP + H+ + ribose-5-phosphate  (cytosol)
   Genes: 596325_._3_._peg_._1512 or 596325_._3_._peg_._600

2. ATP:D-ribose-5-phosphate diphosphotransferase (rxn00770_c), EC 2.7.6.1
   ATP + ribose-5-phosphate ⇌ AMP + H+ + PRPP  (cytosol)
   Genes: 596325_._3_._peg_._1194 or 596325_._3_._peg_._9

3. Sedoheptulose-7-phosphate:D-glyceraldehyde-3-phosphate glycolaldehyde transferase (rxn01200_c), EC 2.2.1.1
   Glyceraldehyde3-phosphate + Sedoheptulose7-phosphate ⇌ ribose-5-phosphate + D-Xylulose5-phosphate  (cytosol)
   Genes: 596325_._3_._peg_._367 or 596325_._3_._peg_._366

4. D-Ribose 1,5-phosphomutase (rxn00778_c), EC 5.4.2.2, 5.4.2.7
   Ribose 1-phosphate ⇌ ribose-5-phosphate  (cytosol)
   Genes: 596325_._3_._peg_._1036

5. D-Ribulose-5-phosphate 3-epimerase (rxn01116_c), EC 5.1.3.1
   D-Ribulose5-phosphate ⇌ D-Xylulose5-phosphate  (cytosol)
   Genes: 596325_._3_._peg_._434

6. D-Xylulose 5-phosphate D-glyceraldehyde-3-phosphate-lyase (adding phosphate; acetyl-phosphate-forming) (rxn01187_c), EC 4.1.2.22, 4.1.2.9
   Phosphate + D-Xylulose5-phosphate → H2O + Glyceraldehyde3-phosphate + Acetylphosphate  (cytosol)
   Genes: 596325_._3_._peg_._596

7. ATP:2-dehydro-3-deoxy-D-gluconate 6-phosphotransferase (rxn01123_c), EC 2.7.1.178, 2.7.1.45
   ATP + 2-keto-3-deoxygluconate ⇌ ADP + H+ + 2-Keto-3-deoxy-6-phosphogluconate  (cytosol)
   Genes: 596325_._3_._peg_._1043

8. Deoxyribokinase (rxn01987_c), EC 2.7.1.15
   ADP + H+ + deoxyribose-5-phosphate ⇌ ATP + Thyminose  (cytosol)
   Genes: 596325_._3_._peg_._1512 or 596325_._3_._peg_._600

9. beta-D-Glucose-6-phosphate:NADP+ 1-oxoreductase (rxn01975_c), EC 1.1.1.49
   NADP + beta-D-Glucose 6-phosphate ⇌ NADPH + H+ + 6-phospho-D-glucono-1-5-lactone  (cytosol)
   Genes: 596325_._3_._peg_._1210

10. 6-Phospho-D-glucono-1,5-lactone lactonohydrolase (rxn01476_c), EC 3.1.1.31
   H2O + 6-phospho-D-glucono-1-5-lactone → H+ + 6-Phospho-D-gluconate  (cytosol)
   Genes: 596325_._3_._peg_._547

11. 6-Phospho-D-gluconate:NADP+ 2-oxidoreductase (decarboxylating) (rxn01115_c), EC 1.1.1.351, 1.1.1.44
   NADP + 6-Phospho-D-gluconate → NADPH + CO2 + D-Ribulose5-phosphate  (cytosol)
   Genes: 596325_._3_._peg_._942